One subsystem of Akkermansia muciniphila ATCC BAA 835 (maitevs/proyecto_redes), a genome-scale metabolic model of Akkermansia muciniphila: 3 reactions and 3 genes.
The model file names no subsystems; reactions are grouped by the subsystem or pathway that their identifiers have in BiGG, VMH, KEGG or MetaCyc, so a group may be only a fragment of its pathway.

1. Adenylate kinase (Inorganic triphosphate), EC 2.7.4.3
   AMP + Triphosphate(5-) <=> ADP + Diphosphate  (cytosol)
   Genes: 349741_23_peg_1106

2. CTP Synthase (NH3), EC 6.3.4.2
   ATP-energy + Ammonium + UTP => ADP + CTP + 2 Proton + Hydrogenphosphate  (cytosol)
   Genes: 349741_23_peg_207

3. Phosphoribosylaminoimidazole carboxylase
   5-amino-1-(5-phospho-D-ribosyl)imidazole + ATP-energy + Bicarbonate => 5-amino-1-(5-phospho-D-ribosyl)imidazole-4-carboxylate + ADP + Proton + Hydrogenphosphate  (cytosol)
   Genes: 349741_23_peg_141

Genes: 349741_23_peg_1106, 349741_23_peg_207, 349741_23_peg_141

Subsystem: Nucleotide Metabolism